Pantothenate and CoA biosynthesis in Pasteurella multocida (strain Pm70)
Subsystem of Path2Models BMID000000141676, a genome-scale metabolic model of Pasteurella multocida (strain Pm70). It holds 14 reactions and 13 genes.
The model assigns no subsystems; reactions are grouped by the KEGG pathway of their KEGG reaction, so a group may be only a fragment of its pathway. Arrows are two-way because the pipeline did not curate directions.

1. pyruvate:pyruvate acetaldehydetransferase (decarboxylating) (MNXR392_i), EC 2.2.1.6, 4.1.3.18
   H(+) + 2 pyruvate ⇌ CO(2) + 2-acetyllactate  (intracellular)
   Genes: PM0869 or PM0870 or PM1627 or PM1628

2. 2,3-Dihydroxy-3-methylbutanoate:NADP+ oxidoreductase (isomerizing) (MNXR3145_i), EC 1.1.1.86
   H(+) + 2-acetyllactate + NADPH ⇌ NADP(+) + 2,3-dihydroxy-3-methylbutanoate  (intracellular)
   Genes: PM1284

3. 2,3-Dihydroxy-3-methylbutanoate hydro-lyase (MNXR1535_i), EC 4.2.1.9
   2,3-dihydroxy-3-methylbutanoate ⇌ H2O + 3-methyl-2-oxobutanoate  (intracellular)
   Genes: PM1625

4. L-Valine:2-oxoglutarate aminotransferase (MNXR32586_i), EC 2.6.1.42, 2.6.1.6
   3-methyl-2-oxobutanoate + L-glutamate ⇌ L-valine zwitterion + 2-oxoglutarate  (intracellular)
   Genes: PM0566 or PM0052

5. N-[(R)-4'-Phosphopantothenoyl]-L-cysteine carboxy-lyase (MNXR4382_i), EC 4.1.1.36
   H(+) + N-[(R)-4-phosphonatopantothenoyl]-L-cysteinate ⇌ CO(2) + D-pantetheine 4'-phosphate  (intracellular)
   Genes: PM1153

6. ATP:pantothenate 4'-phosphotransferase (MNXR5843_i), EC 2.7.1.33, 2.7.1.34
   H(+) + D-pantetheine 4'-phosphate + ADP ⇌ pantetheine + ATP  (intracellular)
   Genes: PM1747

7. ATP:pantetheine-4'-phosphate adenylyltransferase (MNXR4514_i), EC 2.7.7.3
   H(+) + ATP + D-pantetheine 4'-phosphate ⇌ diphosphate(3-) + 3'-dephospho-CoA(2-)  (intracellular)
   Genes: PM1304

8. ATP:dephospho-CoA 3'-phosphotransferase (MNXR1772_i), EC 2.7.1.24
   H(+) + CoA + ADP ⇌ ATP + 3'-dephospho-CoA(2-)  (intracellular)
   Genes: PM0088

9. Dephospho-CoA nucleotidohydrolase (MNXR1773_i), EC 3.6.1.9
   H2O + 3'-dephospho-CoA(2-) ⇌ 2 H(+) + AMP + D-pantetheine 4'-phosphate  (intracellular)
   Genes: PM1304

10. (R)-4'-Phosphopantothenate:L-cysteine ligase (MNXR4401_i), EC 6.3.2.5
   H(+) + diphosphate(3-) + AMP + N-[(R)-4-phosphonatopantothenoyl]-L-cysteinate ⇌ ATP + (R)-4'-phosphopantothenate + L-cysteine zwitterion  (intracellular)
   Genes: PM1153

11. (R)-4'-Phosphopantothenate:L-cysteine ligase (MNXR4400_i), EC 6.3.2.5
   (R)-4'-phosphopantothenate + L-cysteine zwitterion + CTP(3-) ⇌ H(+) + diphosphate(3-) + CMP + N-[(R)-4-phosphonatopantothenoyl]-L-cysteinate  (intracellular)
   Genes: PM1153

12. ATP:pantothenate 4'-phosphotransferase (MNXR15661_i), EC 2.7.1.33
   H(+) + N-[(R)-4-phosphonatopantothenoyl]-L-cysteinate + ADP ⇌ ATP + N-[(R)-pantothenoyl]-L-cysteinate  (intracellular)
   Genes: PM1747

13. ATP:pantothenate 4'-phosphotransferase (MNXR4362_i), EC 2.7.1.33
   H(+) + (R)-4'-phosphopantothenate + ADP ⇌ ATP + (R)-pantothenate  (intracellular)
   Genes: PM1747

14. CoA:apo-[acyl-carrier-protein] pantetheinephosphotransferase (MNXR35618_i), EC 2.7.8.-, 2.7.8.7
   CoA + apo-[acyl-carrier protein] ⇌ adenosine 3',5'-bisphosphate + holo-[acyl-carrier protein]  (intracellular)
   Genes: PM0116

Genes: PM0566, PM0052, PM1625, PM0869, PM0870, PM1627, PM1628, PM0088, PM1747, PM1153, PM1284, PM1304, PM0116